blankName (JBiaggi/GECKO): Transport, envelope
Organism: Yarrowia lipolytica CLIB122
42 reactions.

reaction | equation | compartment | EC | gene rule | PMID
3601: ATP transport, cytoplasm-cell envelope | ATP [cytoplasm] => ATP [cell envelope] | several | - | - | -
3601_REV: ATP transport, cytoplasm-cell envelope (reversible) | ATP [cell envelope] => ATP [cytoplasm] | several | - | - | -
3602: ADP transport, cytoplasm-cell envelope | ADP [cytoplasm] => ADP [cell envelope] | several | - | - | -
3602_REV: ADP transport, cytoplasm-cell envelope (reversible) | ADP [cell envelope] => ADP [cytoplasm] | several | - | - | -
3604: H2O transport, cytoplasm-cell envelope | H2O [cytoplasm] => H2O [cell envelope] | several | - | - | -
3604_REV: H2O transport, cytoplasm-cell envelope (reversible) | H2O [cell envelope] => H2O [cytoplasm] | several | - | - | -
3605: phosphate transport, cytoplasm-cell envelope | phosphate [cytoplasm] => phosphate [cell envelope] | several | - | - | -
3605_REV: phosphate transport, cytoplasm-cell envelope (reversible) | phosphate [cell envelope] => phosphate [cytoplasm] | several | - | - | -
1543: (1-3)-beta-D-glucan transport | (1-3)-beta-D-glucan [cell envelope] => (1-3)-beta-D-glucan [cytoplasm] | several | - | - | -
1543_REV: (1-3)-beta-D-glucan transport (reversible) | (1-3)-beta-D-glucan [cytoplasm] => (1-3)-beta-D-glucan [cell envelope] | several | - | - | -
1684: choline transport | choline [cell envelope] => choline [cytoplasm] | several | - | - | -
1684_REV: choline transport (reversible) | choline [cytoplasm] => choline [cell envelope] | several | - | - | -
1760: ergosterol transport | ergosterol [cytoplasm] => ergosterol [cell envelope] | several | - | - | -
1760_REV: ergosterol transport (reversible) | ergosterol [cell envelope] => ergosterol [cytoplasm] | several | - | - | -
2107: zymosterol transport | zymosterol [cell envelope] => zymosterol [cytoplasm] | several | - | - | -
2107_REV: zymosterol transport (reversible) | zymosterol [cytoplasm] => zymosterol [cell envelope] | several | - | - | -
3603: H+ transport, cytoplasm-cell envelope | H+_p+1 [cytoplasm] => H+_p+1 [cell envelope] | several | - | - | -
3603_REV: H+ transport, cytoplasm-cell envelope (reversible) | H+_p+1 [cell envelope] => H+_p+1 [cytoplasm] | several | - | - | -
3606: sn-glycero-3-phosphocholine transport, cell envelope-cytoplasm | sn-glycero-3-phosphocholine [cell envelope] => sn-glycero-3-phosphocholine [cytoplasm] | several | - | - | -
3606_REV: sn-glycero-3-phosphocholine transport, cell envelope-cytoplasm (reversible) | sn-glycero-3-phosphocholine [cytoplasm] => sn-glycero-3-phosphocholine [cell envelope] | several | - | - | -
3607: 1-(sn-glycero-3-phospho)-1D-myo-inositol transport, cell envelope-cytoplasm | 1-(sn-glycero-3-phospho)-1D-myo-inositol [cell envelope] => 1-(sn-glycero-3-phospho)-1D-myo-inositol [cytoplasm] | several | - | - | -
3607_REV: 1-(sn-glycero-3-phospho)-1D-myo-inositol transport, cell envelope-cytoplasm (reversible) | 1-(sn-glycero-3-phospho)-1D-myo-inositol [cytoplasm] => 1-(sn-glycero-3-phospho)-1D-myo-inositol [cell envelope] | several | - | - | -
3608: palmitate transport, cell envelope-cytoplasm | palmitate [cell envelope] => palmitate [cytoplasm] | several | - | - | -
3608_REV: palmitate transport, cell envelope-cytoplasm (reversible) | palmitate [cytoplasm] => palmitate [cell envelope] | several | - | - | -
3609: palmitoleate transport, cell envelope-cytoplasm | palmitoleate [cell envelope] => palmitoleate [cytoplasm] | several | - | - | -
3609_REV: palmitoleate transport, cell envelope-cytoplasm (reversible) | palmitoleate [cytoplasm] => palmitoleate [cell envelope] | several | - | - | -
3610: stearate transport, cell envelope-cytoplasm | stearate [cell envelope] => stearate [cytoplasm] | several | - | - | -
3610_REV: stearate transport, cell envelope-cytoplasm (reversible) | stearate [cytoplasm] => stearate [cell envelope] | several | - | - | -
3611: oleate transport, cell envelope-cytoplasm | oleate [cell envelope] => oleate [cytoplasm] | several | - | - | -
3611_REV: oleate transport, cell envelope-cytoplasm (reversible) | oleate [cytoplasm] => oleate [cell envelope] | several | - | - | -
3612: icosanoyl-CoA transport, cell envelope-cytoplasm | icosanoyl-CoA [cell envelope] => icosanoyl-CoA [cytoplasm] | several | - | - | -
3612_REV: icosanoyl-CoA transport, cell envelope-cytoplasm (reversible) | icosanoyl-CoA [cytoplasm] => icosanoyl-CoA [cell envelope] | several | - | - | -
3613: docosanoyl-CoA transport, cell envelope-cytoplasm | docosanoyl-CoA [cell envelope] => docosanoyl-CoA [cytoplasm] | several | - | - | -
3613_REV: docosanoyl-CoA transport, cell envelope-cytoplasm (reversible) | docosanoyl-CoA [cytoplasm] => docosanoyl-CoA [cell envelope] | several | - | - | -
3614: tetracosanoyl-CoA transport, cell envelope-cytoplasm | tetracosanoyl-CoA [cell envelope] => tetracosanoyl-CoA [cytoplasm] | several | - | - | -
3614_REV: tetracosanoyl-CoA transport, cell envelope-cytoplasm (reversible) | tetracosanoyl-CoA [cytoplasm] => tetracosanoyl-CoA [cell envelope] | several | - | - | -
3615: hexacosanoyl-CoA transport, cell envelope-cytoplasm | hexacosanoyl-CoA [cell envelope] => hexacosanoyl-CoA [cytoplasm] | several | - | - | -
3615_REV: hexacosanoyl-CoA transport, cell envelope-cytoplasm (reversible) | hexacosanoyl-CoA [cytoplasm] => hexacosanoyl-CoA [cell envelope] | several | - | - | -
3616g: 1-phosphatidyl-1D-myo-inositol 4,5-bisphosphate transport, cell envelope-cytoplasm | 1-phosphatidyl-1D-myo-inositol 4,5-bisphosphate [cell envelope] => 1-phosphatidyl-1D-myo-inositol 4,5-bisphosphate [cytoplasm] | several | - | - | -
3616g_REV: 1-phosphatidyl-1D-myo-inositol 4,5-bisphosphate transport, cell envelope-cytoplasm (reversible) | 1-phosphatidyl-1D-myo-inositol 4,5-bisphosphate [cytoplasm] => 1-phosphatidyl-1D-myo-inositol 4,5-bisphosphate [cell envelope] | several | - | - | -
3624g: 1-phosphatidyl-1D-myo-inositol 4-phosphate transport, cell envelope-cytoplasm | 1-phosphatidyl-1D-myo-inositol 4-phosphate [cell envelope] => 1-phosphatidyl-1D-myo-inositol 4-phosphate [cytoplasm] | several | - | - | -
3624g_REV: 1-phosphatidyl-1D-myo-inositol 4-phosphate transport, cell envelope-cytoplasm (reversible) | 1-phosphatidyl-1D-myo-inositol 4-phosphate [cytoplasm] => 1-phosphatidyl-1D-myo-inositol 4-phosphate [cell envelope] | several | - | - | -